Lreu_ca_standardlized (Lactobacillus_reuteri_MM41A_GEM), a genome-scale metabolic model of Limosilactobacillus reuteri: subsystems with one or two reactions
The model file names no subsystems; reactions are grouped by the subsystem or pathway that their identifiers have in BiGG, VMH, KEGG or MetaCyc, so a group may be only a fragment of its pathway.

Central Metabolism
1. 1,3-propanediol dehydrogenase, EC 1.1.1.202
   3-Hydroxypropanal + H+ + NADH <-> 1,3-Propanediol + NAD+  (cytosol)
   Genes: G_MBLCLPDI_00032
2. Inositol 2-dehydrogenase, EC 1.1.1.18
   Myo-Inositol + NAD+ -> 2-Inosose + H+ + NADH  (cytosol)

PHAs Metabolism
1. 3 Hydroxyacyl ACPCoA Transacylase
   (R)-3-Hydroxydodecanoyl-[acyl-carrier protein] + CoA <-> Acyl carrier protein + (R)-3-Hydroxydodecanoyl-CoA  (cytosol)
2. R  Hydroxyacyl CoANADP oxidoreductase
   3-Oxododecanoyl-CoA + H+ + NADPH <-> (R)-3-Hydroxydodecanoyl-CoA + NADP+  (cytosol)

Aromatic Acid Breakdown
1. HPA permease
   3 Hydroxyphenylacetic acid [periplasm] + H+ [periplasm] -> 3 Hydroxyphenylacetic acid [cytosol] + H+ [cytosol]
   Genes: G_MBLCLPDI_00309
2. HPA monooxygenase, EC 1.14.13.3, 1.14.14.9
   3 Hydroxyphenylacetic acid + H+ + NADH + O2 -> 3-4-Dihydroxyphenylacetate + H2O + NAD+  (cytosol)
   Genes: G_MBLCLPDI_01138

Benzoate degradation
1. 3-oxoadipyl-CoA thiolase, EC 2.3.1.16, 2.3.1.174
   CoA + 3-Oxoadipyl-CoA -> Acetyl-CoA + Succinyl-CoA  (cytosol)
   Genes: G_MBLCLPDI_00057

Transport of unknown mechanism
1. 4 aminobenzoate extracellular to cytosol
   4-Aminobenzoate [extracellular space] <-> 4-Aminobenzoate [cytosol]

Carbohydrate Metabolism
1. Acetolactate decarboxylase, EC 4.1.1.5
   (S)-2-Acetolactate + H+ -> R Acetoin + CO2  (cytosol)
   Genes: G_MBLCLPDI_00139

Alternate Carbon, Butanediol Metabolism
1. Acetoin dehydrogenase
   R Acetoin + CoA + NAD+ -> Acetaldehyde + Acetyl-CoA + H+ + NADH  (cytosol)
   Genes: G_MBLCLPDI_00191

Pyruvate Met
1. Acylphosphatase (2), EC 3.6.1.7
   Acetyl phosphate + H2O -> Acetate + H+ + Phosphate  (cytosol)
   Genes: G_MBLCLPDI_01357

Nucleotides
1. Adenylate kinase (d form)
   DAMP + DATP <-> 2 DADP  (cytosol)
   Genes: G_MBLCLPDI_01614

Purine metabolism (De novo)
1. Phosphoribosylaminoimidazole carboxylase  ATP dependent
   5-amino-1-(5-phospho-D-ribosyl)imidazole + ATP + CO2 + H2O -> 5-amino-1-(5-phospho-D-ribosyl)imidazole-4-carboxylate + ADP + 2 H+ + Phosphate  (cytosol)
   Genes: G_MBLCLPDI_00140 and G_MBLCLPDI_00141

1 2 Propanediol Catabolism
1. Alcohol dehydrogenase Propanal, EC 1.1.1.1, 1.1.1.2, 1.1.1.202
   H+ + NADH + Propanal <-> NAD+ + 1-Propanol  (cytosol)
   Genes: G_MBLCLPDI_01890
2. Methylmalonate-semialdehyde dehydrogenase (propanol), EC 1.2.1.87
   CoA + NAD+ + Propanal <-> H+ + NADH + Propanoyl-CoA  (cytosol)
   Genes: G_MBLCLPDI_01891

Redox Metabolism
1. Aldehyde dehydrogenase  formaldehyde  NAD, EC 1.2.1.46
   Formaldehyde + H2O + NAD+ -> Formate + 2 H+ + NADH  (cytosol)
   Genes: G_MBLCLPDI_01747

Sulfur metabolism
1. Adenosine 5'-phosphosulfate reductase;, EC 1.8.4.10
   Adenosine 5'-phosphosulfate + Reduced thioredoxin -> AMP + 2 H+ + Sulfite + Oxidized thioredoxin  (cytosol)

ATP-driven transport
1. L-arginine transport via ABC system, EC 3.6.3.21
   L-Arginine [extracellular space] + ATP [cytosol] + H2O [cytosol] -> ADP [cytosol] + L-Arginine [cytosol] + H+ [cytosol] + Phosphate [cytosol]
   Genes: G_MBLCLPDI_00105 or G_MBLCLPDI_02018
2. L-lysine transport via ABC system, EC 3.6.3.21
   ATP [cytosol] + H2O [cytosol] + L-Lysine [extracellular space] -> ADP [cytosol] + H+ [cytosol] + L-Lysine [cytosol] + Phosphate [cytosol]
   Genes: G_MBLCLPDI_01657 or G_MBLCLPDI_02018

ARG transport
1. Arginine/ornithine antiporter
   L-Arginine [extracellular space] + Ornithine [cytosol] <-> L-Arginine [cytosol] + Ornithine [extracellular space]
   Genes: G_MBLCLPDI_00496

Aromatic Compound degradation
1. Benzyl alcohol dehydrogenase, EC 1.1.1.1, 1.1.1.21, 1.1.1.90
   Benzyl alcohol + NAD+ <-> Benzaldehyde + H+ + NADH  (cytosol)
   Genes: G_MBLCLPDI_01735
2. Benzaldehyde dehydrogenase, EC 1.2.1.28, 1.2.1.29
   Benzaldehyde + H2O + NAD+ -> Benzoate + 2 H+ + NADH  (cytosol)

Lipid & Cell Wall Metabolism
1. CDP-Diacylglycerol pyrophostatase (Saureus)
   0.02 CDPdiacylglycerol (Saureus) + H2O -> CMP + 2 H+ + 0.02 Phosphatidate (Saureus)  (cytosol)
2. CDP-Diacylglycerol synthetase (Saureus)
   CTP + H+ + 0.02 Phosphatidate (Saureus) <-> 0.02 CDPdiacylglycerol (Saureus) + Diphosphate  (cytosol)
   Genes: G_MBLCLPDI_00776

Cellulose Metabolism
1. Celluase
   Cellulose (n=6 repeating units) + 2 H2O -> 3 Cellobiose  (cytosol)

Secondary transporters
1. Chorismate transport inout via proton symport
   Chorismate [extracellular space] + H+ [extracellular space] <-> Chorismate [cytosol] + H+ [cytosol]
2. D sorbitol transport in via proton symport
   H+ [extracellular space] + D-Sorbitol [extracellular space] -> H+ [cytosol] + D-Sorbitol [cytosol]

Purine metabolism
1. Deoxyadenosine kinase, EC 2.7.1.145, 2.7.1.74, 2.7.1.76
   ATP + Deoxyadenosine -> ADP + DAMP + H+  (cytosol)
   Genes: G_MBLCLPDI_01425
2. Nucleoside diphosphate kinase  ATPIDP, EC 2.7.4.6
   ATP + IDP -> ADP + ITP  (cytosol)
   Genes: G_MBLCLPDI_00219

Folate biosynthesis
1. Dihydroneopterin aldolase
   Dihydroneopterin -> 2 Amino 4 hydroxy 6 hydroxymethyl 7 8 dihydropteridine + Glycolaldehyde  (cytosol)
   Genes: G_MBLCLPDI_01415 or G_MBLCLPDI_01416
2. Dihydropteroate synthase
   2 Amino 4 hydroxy 6 hydroxymethyl 7 8 dihydropteridine + 4-Aminobenzoate -> Dihydropteroate + H2O  (cytosol)
   Genes: G_MBLCLPDI_01411

Phenylacetyl-CoA pathway
1. 1,2-Dihydroxy-1,2-dihydrophenylacetyl-CoA Hydratase/Isomerase/Ketothiolase complex
   1,2-Dihydroxy-1,2-dihydrophenylacetyl-CoA + CoA + 2 H2O -> (3S)-3-Hydroxyadipyl-CoA + Acetyl-CoA + H2 + H+  (cytosol)

Riboflavin metabolism
1. GTP cyclohydrolase II
   GTP + 3 H2O -> 2 5 Diamino 6 hydroxy 4 5 phosphoribosylamino pyrimidine + Formate + 2 H+ + Diphosphate  (cytosol)
   Genes: G_MBLCLPDI_00966
2. Diaminohydroxyphosphoribosylaminopyrimidine deaminase
   2 5 Diamino 6 hydroxy 4 5 phosphoribosylamino pyrimidine + H2O + H+ -> 5-Amino-6-(5'-phosphoribosylamino)uracil + Ammonium  (cytosol)
   Genes: G_MBLCLPDI_00964

Polyprenyl Metabolism
1. Decaprenyl synthase, EC 2.5.1.91
   Farnesyl diphosphate + 7 Isopentenyl diphosphate -> All trans Decaprenyl diphosphate + 7 Diphosphate  (cytosol)
2. Undecaprenyl-diphosphate synthase
   All trans Decaprenyl diphosphate + Isopentenyl diphosphate -> Diphosphate + Undecaprenyl diphosphate  (cytosol)
   Genes: G_MBLCLPDI_00775

Fatty Acid Degradation
1. Fatty acid  CoA ligase  tetradecanoate
   ATP + CoA + Tetradecanoate (n-C14:0) -> AMP + Diphosphate + Tetradecanoyl-CoA (n-C14:0CoA)  (cytosol)

Fatty acid activation
1. Fatty acid  CoA ligase  hexadecanoate, EC 6.2.1.3
   ATP + CoA + Hexadecanoate (n-C16:0) -> AMP + Palmitoyl-CoA (n-C16:0CoA) + Diphosphate  (cytosol)

Fructose and mannose metabolism
1. D Fructose 1 phosphate D glyceraldehyde 3 phosphate lyase, EC 4.1.2.13
   D-Fructose 1-phosphate <-> Dihydroxyacetone phosphate + D-Glyceraldehyde  (cytosol)
   Genes: G_MBLCLPDI_00256
2. D sorbitol dehydrogenase  D fructose producing, EC 1.1.1.14, 1.1.1.15
   NAD+ + D-Sorbitol -> D-Fructose + H+ + NADH  (cytosol)
   Genes: G_MBLCLPDI_02022

Phosphate and sulfur
1. FmnRD dependent monooxygenase  methanesulfonate
   Flavin mononucleotide reduced + Methanesulfonate + O2 -> Formaldehyde + FMN + H2O + H+ + Sulfite  (cytosol)

Iron uptake and metabolism
1. Flavodoxin reductase (NADPH)
   2 Flavodoxin semi oxidized + NADPH -> 2 Flavodoxin reduced + H+ + NADP+  (cytosol)

Photosynthesis
1. Ferredoxin---NADP+ reductase, EC 1.18.1.2
   2 Reduced ferredoxin + H+ + NADP+ <-> 2 Oxidized ferredoxin + NADPH  (cytosol)
   Genes: G_MBLCLPDI_01883

Galactose metabolism
1. Galactose 1 phosphate uridylyltransferase, EC 2.7.7.10, 2.7.7.64
   Alpha-D-Galactose 1-phosphate + H+ + UTP <-> Diphosphate + UDPgalactose  (cytosol)
   Genes: G_MBLCLPDI_01932
2. Raffinose galactohydrolase, EC 3.2.1, 3.2.1.22
   H2O + Raffinose -> D-Galactose + Sucrose  (cytosol)
   Genes: G_MBLCLPDI_00997

Glycine, serine and threonine metabolism
1. Glycine-cleavage complex, EC 1.4.4.2
   Glycine + H+ + Lipoylprotein -> S Aminomethyldihydrolipoylprotein + CO2  (cytosol)
   Genes: G_MBLCLPDI_00191 or (G_MBLCLPDI_00191 and G_MBLCLPDI_00524)
2. 2-Oxobutanoate dehydrogenase, cytosolic
   2-Oxobutanoate + CoA + NAD+ -> CO2 + NADH + Propanoyl-CoA  (cytosol)
   Genes: G_MBLCLPDI_00191

One carbon pool by folate
1. Glycine cleavage complex, EC 2.1.2.10
   S Aminomethyldihydrolipoylprotein + 5,6,7,8-Tetrahydrofolate -> Dihydrolipolprotein + 5,10-Methylenetetrahydrofolate + Ammonium  (cytosol)

Glutamate metabolism
1. Glutamine synthetase, EC 6.3.1.2
   ATP + L-Glutamate + Ammonium -> ADP + L-Glutamine + H+ + Phosphate  (cytosol)
   Genes: G_MBLCLPDI_01337
2. Glutaminase, EC 1.4.1.13, 1.4.7.1, 3.5.1.2
   L-Glutamine + H2O -> L-Glutamate + Ammonium  (cytosol)
   Genes: G_MBLCLPDI_01389

Putative Transporters
1. 4-aminobutyrate/glutamate antiport
   4-Aminobutanoate [cytosol] + L-Glutamate [extracellular space] <-> 4-Aminobutanoate [extracellular space] + L-Glutamate [cytosol]

Glyoxylate and dicarboxylate metabolism
1. Glycolate oxidase, EC 1.1.3.15
   Glycolate + O2 -> Glyoxylate + Hydrogen peroxide  (cytosol)
2. Glyoxylate dehydrogenase, EC 1.2.3.5
   Glyoxylate + H2O + O2 -> Hydrogen peroxide + H+ + Oxalate  (cytosol)

Glyoxylate Metabolism
1. Glycerate kinase, EC 2.7.1.31
   ATP + (R)-Glycerate -> 3-Phospho-D-glycerate + ADP + H+  (cytosol)
   Genes: G_MBLCLPDI_00704

Calvin cycle/Pentose phosphate pathway
1. Glyoxalase I; Ni-dependent, EC 4.4.1.5
   (R)-S-Lactoylglutathione <-> Reduced glutathione + Methylglyoxal  (cytosol)

Cholesterol metabolism
1. Hydroxymethylglutaryl CoA synthase (ir), EC 2.3.3.10
   Acetoacetyl-CoA + Acetyl-CoA + H2O -> CoA + H+ + Hydroxymethylglutaryl CoA C27H39N7O20P3S  (cytosol)
   Genes: G_MBLCLPDI_00761

Lipids
1. B-ketoacyl synthetase (n-C14:0), EC 2.3.1.41
   Acetyl-CoA + 17 H+ + 6 Malonyl-CoA + 12 NADPH -> 6 CO2 + 7 CoA + 5 H2O + 12 NADP+ + Tetradecanoate (n-C14:0)  (cytosol)
   Genes: (G_MBLCLPDI_01077 and G_MBLCLPDI_01083 and G_MBLCLPDI_01084) or (G_MBLCLPDI_01081 and G_MBLCLPDI_01083 and G_MBLCLPDI_01084)

Fatty acid elongation
1. B-ketoacyl synthetase (palmitate, n-C16:0), EC 2.3.1.41, 2.3.1.85
   Acetyl-CoA + 20 H+ + 7 Malonyl-CoA + 14 NADPH -> 7 CO2 + 8 CoA + 6 H2O + Hexadecanoate (n-C16:0) + 14 NADP+  (cytosol)
   Genes: (G_MBLCLPDI_01077 and G_MBLCLPDI_01083 and G_MBLCLPDI_01084) or (G_MBLCLPDI_01081 and G_MBLCLPDI_01083 and G_MBLCLPDI_01084)

Inositol phosphate metabolism
1. Myo Inositol 1 phosphate synthase, EC 5.5.1.4
   D-Glucose 6-phosphate -> 1D-myo-Inositol 1-phosphate  (cytosol)

Inositol Metabolism
1. Methylmalonate-semialdehyde dehydrogenase (malonic semialdehyde), EC 1.2.1, 1.2.1.18, 1.2.1.27
   CoA + Malonate semialdehyde + NAD+ -> Acetyl-CoA + CO2 + NADH  (cytosol)

Mannitol Metabolism
1. Mannitol dehydrogenase (fructose), EC 1.1.1.11, 1.1.1.67
   D-Mannitol + NAD+ -> D-Fructose + H+ + NADH  (cytosol)
   Genes: G_MBLCLPDI_02022
2. Mannitol dehydrogenase, EC 1.1.1.255
   D-Mannitol + NAD+ <-> H+ + D-Mannose + NADH  (cytosol)
   Genes: G_MBLCLPDI_02022

Wood Ljungadhl Pathway
1. 5,10-methylenetetrahydrofolate reductase (Ferredoxin) Electron bifurcating
   Ferredoxin (oxidized form 4:2) + H+ + 5,10-Methylenetetrahydrofolate + 2 NADH <-> 5-Methyltetrahydrofolate + Ferredoxin (reduced form 4:2) + 2 NAD+  (cytosol)

Oxidoreduction of electron transfer metabolites
1. NADH dehydrogenase (ubiquinone-8 & 3.5 protons), EC 1.6.5.3
   4.5 H+ [cytosol] + NADH [cytosol] + Ubiquinone-8 [cytosol] -> 3.5 H+ [extracellular space] + NAD+ [cytosol] + Ubiquinol-8 [cytosol]
   Genes: G_MBLCLPDI_00559 and G_MBLCLPDI_01420

Nicotinate and nicotinamide metabolism
1. NAPRTase, EC 2.4.2.11
   H+ + Nicotinate + 5-Phospho-alpha-D-ribose 1-diphosphate -> Nicotinate D-ribonucleotide + Diphosphate  (cytosol)
   Genes: G_MBLCLPDI_00168 or G_MBLCLPDI_00310

Biomass and maintenance functions
1. Nucleoside-triphosphatase (ATP), EC 3.6.1.15, 3.6.1.3, 3.6.1.5
   ATP + H2O -> ADP + H+ + Phosphate  (cytosol)
   Genes: G_MBLCLPDI_00286 or G_MBLCLPDI_00791 or G_MBLCLPDI_01300
2. ATP maintenance requirement, EC 3.6.1.15, 3.6.1.3, 3.6.1.5
   ATP + H2O -> ADP + H+ + Phosphate  (cytosol)
   Genes: unknown gene

Tyrosine metabolism
1. 2-oxo-hept-3-ene-1,7-dioate hydratase, EC 4.2.1.-
   2-Oxohept-3-ene-1,7-dioate + H2O -> 2,4-Dihydroxyhept-2-enedioate  (cytosol)
   Genes: G_MBLCLPDI_00170

Valine, leucine and isoleucine degradation
1. 2-oxoisovalerate dehydrogenase (acylating; 3-methyl-2-oxobutanoate), EC 1.2.1.25
   3-Methyl-2-oxobutanoate + CoA + NAD+ -> CO2 + Isobutyryl-CoA + NADH  (cytosol)
   Genes: G_MBLCLPDI_00191
2. 2-oxoisovalerate dehydrogenase (acylating; 3-methyl-2-oxopentanoate), EC 1.2.1, 1.2.1.25
   (S)-3-Methyl-2-oxopentanoate + CoA + NAD+ -> 2-Methylbutanoyl-CoA + CO2 + NADH  (cytosol)
   Genes: G_MBLCLPDI_00191

ORN transport
1. Ornithine transport via ABC system, EC 3.6.3.21
   ATP [cytosol] + H2O [cytosol] + Ornithine [extracellular space] -> ADP [cytosol] + H+ [cytosol] + Ornithine [cytosol] + Phosphate [cytosol]
   Genes: G_MBLCLPDI_02018 or (G_MBLCLPDI_00323 and G_MBLCLPDI_02018)

Gluconeogenesis
1. Pyruvate dehydrogenase (lipoamide), EC 1.2.4.1
   H+ + Lipoamide + Pyruvate -> S-Acetyldihydrolipoamide + CO2  (cytosol)
   Genes: G_MBLCLPDI_00191
2. Pyruvate dehydrogenase (dihydrolipoamide) reversible, EC 2.3.1.12, 2.3.1.168
   S-Acetyldihydrolipoamide + CoA <-> Acetyl-CoA + Dihydrolipoamide  (cytosol)

TCA cycle
1. Pyruvate dehydrogenase (dihydrolipoamide dehydrogenase) reversible, EC 1.8.1, 1.8.1.4
   Dihydrolipoamide + NAD+ -> H+ + Lipoamide + NADH  (cytosol)
   Genes: G_MBLCLPDI_00191 or G_MBLCLPDI_00716

Phenylalanine metabolism
1. Phenylacetyl-CoA oxygenase/reductase
   H2 + O2 + Phenylacetyl-CoA -> 1,2-Dihydroxy-1,2-dihydrophenylacetyl-CoA  (cytosol)
   Genes: G_MBLCLPDI_00989 and G_MBLCLPDI_00990

Amino Acid Metabolism
1. Pyridoxal-5-phosphate synthase
   Glyceraldehyde 3-phosphate + L-Glutamine + Alpha-D-Ribose 5-phosphate -> L-Glutamate + 3 H2O + H+ + Phosphate + Pyridoxal 5'-phosphate  (cytosol)

NAD Metabolism
1. Purine nucleoside phosphorylase, EC 2.4.2, 2.4.2.1
   Phosphate + N Ribosylnicotinamide C11H15N2O5 <-> H+ + Nicotinamide + Alpha-D-Ribose 1-phosphate  (cytosol)
   Genes: G_MBLCLPDI_00120

Histidine metabolism
1. Phosphoribosylpyrophosphate synthetase, EC 2.7.6.1
   ATP + Alpha-D-Ribose 5-phosphate <-> AMP + H+ + 5-Phospho-alpha-D-ribose 1-diphosphate  (cytosol)
   Genes: G_MBLCLPDI_00239

Pyridoxine Metabolism
1. Pyridoxal oxidase, EC 1.4.3.5
   2 Hydrogen peroxide + Pyridoxamine -> 2 H2O + Ammonium + 0.5 O2 + Pyridoxal  (cytosol)

Raffinose Metabolism
1. Raffinose hydrolyzing enzyme, EC 3.2.1.26
   H2O + Raffinose -> D-Fructose + Melibiose  (cytosol)
   Genes: G_MBLCLPDI_01855

Cofactor Metabolism
1. SHCHCS
   Isochorismate + Succinic semialdehyde -> 2-Succinyl-6-hydroxy-2,4-cyclohexadiene-1-carboxylate + Pyruvate  (cytosol)

Lipopolysaccharide biosynthesis
1. DTDP-4-dehydrorhamnose reductase
   DTDP-L-rhamnose + NADP+ <-> DTDP-4-dehydro-6-deoxy-L-mannose + H+ + NADPH  (cytosol)
   Genes: G_MBLCLPDI_01180

Cofactor and Prosthetic Group Metabolism
1. Hydrogen peroxide reductase (thioredoxin), EC 1.11.1.15, 1.11.1.16
   Hydrogen peroxide + Reduced thioredoxin -> 2 H2O + Oxidized thioredoxin  (cytosol)
   Genes: G_MBLCLPDI_00589 or G_MBLCLPDI_01199 or G_MBLCLPDI_01983 or (G_MBLCLPDI_01199 and G_MBLCLPDI_01387)

Thiamine metabolism
1. Thiaminase, EC 3.5.99.2
   H2O + Thiamin -> 4-Amino-5-hydroxymethyl-2-methylpyrimidine + 4-Methyl-5-(2-hydroxyethyl)-thiazole + H+  (cytosol)

Tryptophan metabolism
1. Tryptophan transaminase, EC 2.6.1.27
   2-Oxoglutarate + L-Tryptophan <-> L-Glutamate + Indolepyruvate  (cytosol)
   Genes: G_MBLCLPDI_00338 or G_MBLCLPDI_01534

Aminosugar metabolism
1. UDP-N-acetyl-D-glucosamine 2-epimerase (Hydrolysis), EC 3.2.1.183, 5.1.3.14, 5.1.3.7
   H2O + UDP-N-acetyl-D-glucosamine -> N-Acetyl-D-mannosamine + H+ + UDP  (cytosol)
   Genes: G_MBLCLPDI_00341 or G_MBLCLPDI_01539